One subsystem of target_model_Cluster04_nrps (kaist-sbml/gem), a genome-scale metabolic model of an organism or community that the file does not name: 5 reactions and 17 genes.

reaction | equation | compartment | EC | gene rule | PMID
Phosphatidylcholine cholinephosphohydrolase | H2O + phosphatidylcholine <=> H+ + 1,2-diacyl-sn-glycerol + choline phosphate | cytoplasm | - | SAP1_RS09095 or SAP1_RS30845 | -
Phosphatidylethanolamine ethanolaminephosphohydrolase | H+ + 1,2-diacyl-sn-glycerol + phosphoethanolamine <=> phosphatidylethanolamine zwitterion + H2O | cytoplasm | - | SAP1_RS09095 or SAP1_RS30845 | -
phosphatidylethanolamine 2-acylhydrolase | Fatty + 1-Acyl-sn-glycero-3-phosphoethanolamine <=> H2O + phosphatidylethanolamine zwitterion | cytoplasm | - | SAP1_RS29895 or SAP1_RS05900 or SAP1_RS17315 or SAP1_RS36460 or SAP1_RS11110 or SAP1_RS35725 or SAP1_RS20135 or SAP1_RS10390 or SAP1_RS37660 or SAP1_RS32870 or SAP1_RS10980 or SAP1_RS08710 or SAP1_RS18205 or SAP1_RS33890 or SAP1_RS26820 | -
Phosphatidylglycerol cholinephosphohydrolase | H+ + 1,2-diacyl-sn-glycerol + Glycerol 3-phosphate <=> H2O + a phosphatidylglycerol | cytoplasm | - | SAP1_RS09095 or SAP1_RS30845 | -
phosphatidylcholine 2-acylhydrolase | phosphatidylcholine + H2O <=> 1-Acyl-sn-glycero-3-phosphocholine + Fatty + H+ | cytoplasm | - | SAP1_RS29895 or SAP1_RS05900 or SAP1_RS17315 or SAP1_RS36460 or SAP1_RS11110 or SAP1_RS35725 or SAP1_RS20135 or SAP1_RS10390 or SAP1_RS37660 or SAP1_RS32870 or SAP1_RS10980 or SAP1_RS08710 or SAP1_RS18205 or SAP1_RS33890 or SAP1_RS26820 | -

Subsystem: Glycerophospholipid metabolism